Tryptophan metabolism in Yarrowia lipolytica
Subsystem of Genome-scale model of Yarrowia lipolytica W29 (yhong075-sketch/iyali26_gem), a genome-scale metabolic model of Yarrowia lipolytica. It holds 15 reactions and 14 genes.

1. L-tryptophan:oxygen 2,3-oxidoreductase (decyclizing) (R516), EC 1.13.11.52
   oxygen + L-tryptophan => N-formyl-L-kynurenine  (cytoplasm)
   Genes: YALI1_F33861g

2. N-formyl-L-kynurenine amidohydrolase (R563), EC 3.5.1.9
   H2O + N-formyl-L-kynurenine => formate + L-kynurenine  (cytoplasm)
   Genes: YALI1_E34072g

3. kynureninase (R498), EC 3.7.1.3
   H2O + L-kynurenine => L-alanine + anthranilate  (cytoplasm)
   Genes: COBRAProtein44

4. kynurenine aminotransferase (R1374)
   pyruvate + L-kynurenine <=> L-alanine + kynurenic acid + H2O  (cytoplasm)
   Genes: YALI1_E34072g

5. spontaneous kynurenic acid to quinaldic acid (R1375)
   kynurenic acid => quinaldic acid  (cytoplasm)

6. kynurenine 3-monooxygenase (R499), EC 1.14.13.9
   H+_p+1 + NADPH + oxygen + L-kynurenine => H2O + NADP(+)_C21H28N7O17P3 + 3-hydroxy-L-kynurenine  (cytoplasm)
   Genes: COBRAProtein459

7. 3-hydroxy-L-kynurenine hydrolase (R41), EC 3.7.1.3
   H2O + 3-hydroxy-L-kynurenine => 3-hydroxyanthranilate + L-alanine  (cytoplasm)
   Genes: COBRAProtein44

8. 3-hydroxyanthranilate 3,4-dioxygenase (R43), EC 1.13.11.6
   oxygen + 3-hydroxyanthranilate => H+_p+1 + 2-amino-3-carboxymuconate-6-semialdehyde  (cytoplasm)
   Genes: COBRAProtein46

9. 3-(indol-3-yl)pyruvate carboxy-lyase [(2-indol-3-yl)acetaldehyde-forming] (R2072), EC 4.1.1.43, 4.1.1.74
   H+_p+1 + Indolepyruvate => carbon dioxide + Indole-3-acetaldehyde  (cytoplasm)

10. Indole-3-acetaldehyde:NAD+ oxidoreductase (R2071), EC 1.2.1.3, 1.2.1.5
   H2O + NAD + Indole-3-acetaldehyde => NADH + indole-3-acetate  (cytoplasm)
   Genes: YALI1_B02194g or YALI1_C04093g or COBRAProtein147 or YALI1_F31215g

11. tryptophan transaminase (R770), EC 2.6.1.27, 2.6.1.57
   2-oxoglutarate + L-tryptophan => L-glutamate + indole-3-pyruvate + H+_p+1  (cytoplasm)
   Genes: YALI1_E24922g

12. tryptophanyl-tRNA synthetase (R771), EC 6.1.1.2
   ATP + L-tryptophan + tRNA(Trp) => AMP + diphosphate + Trp-tRNA(Trp)  (cytoplasm)
   Genes: YALI1_B12010g

13. tryptophanyl-tRNA synthetase (R772), EC 6.1.1.2
   ATP + L-tryptophan + tRNA(Trp), mitchondrial => AMP + diphosphate + Trp-tRNA(Trp)  (mitochondria)
   Genes: YALI1_C25598g

14. L-Tryptophan:2-oxoglutarate aminotransferase (R2073), EC 2.6.1.57
   2-oxoglutarate + L-tryptophan => L-glutamate + Indolepyruvate  (cytoplasm)
   Genes: YALI1_E24922g

15. Indole-3-acetamide amidohydrolase (R2088), EC 3.5.1.4
   H2O + (Indol-3-yl)acetamide => ammonium + indole-3-acetate  (cytoplasm)
   Genes: YALI1_E41276g or YALI1_F21875g

Genes: COBRAProtein44, COBRAProtein46, COBRAProtein459, YALI1_F33861g, YALI1_E34072g, YALI1_E24922g, YALI1_B12010g, YALI1_C25598g, YALI1_B02194g, YALI1_C04093g, COBRAProtein147, YALI1_F31215g, YALI1_E41276g, YALI1_F21875g